A KEGG organism pathway
Organism: Halomonas sp. H5 (Prokaryotes > Bacteria > other Gammaproteobacteria > Halomonas)
The steps and any description are KEGG's general ones. This genome's genes are matched to them by orthology.
Only part of this genome's gene assignments is listed here.

[Genes]
  ffs (ACQ1W9_13065): signal recognition particle 4.5S RNA [K01983]
  secE (ACQ1W9_18335): preprotein translocase subunit SecE [K03073]
  secF (ACQ1W9_03405): preprotein translocase subunit SecF [K03074]
  secG (ACQ1W9_01445): preprotein translocase subunit SecG [K03075]
  secY (ACQ1W9_18170): preprotein translocase subunit SecY [K03076]

Name of this pathway: Protein export - Halomonas sp. H5
KEGG pathway hphz03060
Class: Genetic Information Processing > Folding, sorting and degradation
